AGORA2 Escherichia coli KTE205: Pentose and glucuronate interconversions
Organism: Escherichia coli KTE205
30 reactions and 56 genes.

reaction | equation | compartment | EC | gene rule | PMID
2-dehydro-3-deoxy-D-pentonate aldolase | 2-Dehydro-3-deoxy-L-pentonate <-> glycolaldehyde + Pyruvate | cytosol | - | WP_001116472.1 or WP_001198717.1 | -
2-Dehydro-3-deoxy-D-fuconate glycolaldehyde | 2-Dehydro-3-deoxy-D-fuconate <-> (R)-lactaldehyde + Pyruvate | cytosol | - | WP_001116472.1 or WP_001198717.1 | -
lacaldehyde reductase (R-propane-1,2-diol forming) | proton + (R)-lactaldehyde + Nicotinamide adenine dinucleotide - reduced <-> (R)-propane-1,2-diol + Nicotinamide adenine dinucleotide | cytosol | 1.1.1.77 | WP_001539479.1 or A15K_RS10700 | -
arabinose-5-phosphate isomerase | D-ribulose 5-phosphate(2-) <-> D-Arabinose 5-phosphate | cytosol | 5.3.1.13 | (A15K_RS09285 or A15K_RS07965 or A15K_RS10505) or A15K_RS10355 | -
ATP:D-arabinose 5-phosphotransferase | D-Arabinose + ATP <-> ADP + D-Arabinose 5-phosphate + proton | cytosol | - | A15K_RS05465 or A15K_RS04615 or WP_001540246.1 | -
altronate hydrolase | D-Altronate -> 2-Dehydro-3-deoxy-D-gluconate + Water | cytosol | 4.2.1.7 | WP_024186871.1 or WP_001199372.1 or A15K_RS08480 | -
2-dehydro-3-deoxygluconokinase | 2-Dehydro-3-deoxy-D-gluconate + ATP -> 2-Dehydro-3-deoxy-D-gluconate 6-phosphate + ADP + proton | cytosol | 2.7.1.178, 2.7.1.45 | A15K_RS06325 | -
2-deoxy-D-gluconate 3-dehydrogenase | 2-Dehydro-3-deoxy-D-gluconate + Nicotinamide adenine dinucleotide <-> 2,5-Diketo-3-deoxy-D-gluconate + proton + Nicotinamide adenine dinucleotide - reduced | cytosol | - | WP_000603518.1 or A15K_RS10360 | -
L-arabinose isomerase | L-arabinose <-> L-Ribulose | cytosol | 5.3.1.4 | (A15K_RS00735 or WP_000151726.1) or (A15K_RS14670 or WP_001170679.1 or A15K_RS17345) | -
2-deoxy-D-gluconate 3-dehydrogenase | 2-Deoxy-D-gluconate + Nicotinamide adenine dinucleotide <-> 3-Dehydro-2-deoxy-D-gluconate + proton + Nicotinamide adenine dinucleotide - reduced | cytosol | - | A15K_RS10360 or WP_000603518.1 | -
D ribose aldose ketose isomerase | D-ribose <-> D-ribulose | cytosol | - | A15K_RS18575 | -
L-Galactono-1,4-lactone:oxygen 3-oxidoreductase | L-Galactono-1,4-lactone + O2 <-> L-ascorbate + Hydrogen peroxide + proton | cytosol | - | WP_000853963.1 | -
D-Gluconate:NAD+ 5-oxidoreductase | D-gluconate + Nicotinamide adenine dinucleotide <-> 5-Dehydro-D-gluconate + proton + Nicotinamide adenine dinucleotide - reduced | cytosol | - | WP_000998695.1 | -
D-Galactono-1,4-lactone hydroxyacylhydrolase | gamma-D-Galactonolactone + Water <-> D-Galactonate + proton | cytosol | - | WP_000635534.1 | -
ATP:D-galacturonate 1-phosphotransferase | ATP + D-Galacturonate <-> ADP + D-Galacturonate 1-phosphate | cytosol | - | WP_001538935.1 | -
glucuronate isomerase (D-glucuronate) | D-glucuronate <-> D-Fructuronate | cytosol | 5.3.1.12 | WP_000187442.1 or A15K_RS08475 | -
Mannonate oxidoreductase | D-Mannonate + Nicotinamide adenine dinucleotide <-> D-Fructuronate + proton + Nicotinamide adenine dinucleotide - reduced | cytosol | 1.1.1.57 | A15K_RS08920 or A15K_RS01420 or A15K_RS17520 or WP_000208176.1 | -
glucuronate isomerase (D-galacturonate) | D-Galacturonate <-> D-Tagaturonate | cytosol | 5.3.1.12 | WP_000187442.1 or A15K_RS08475 | -
tagaturonate reductase | D-Altronate + Nicotinamide adenine dinucleotide <-> proton + Nicotinamide adenine dinucleotide - reduced + D-Tagaturonate | cytosol | 1.1.1.58 | WP_000854633.1 or A15K_RS17645 | -
3-keto-L-gulonate 6-phosphate decarboxylase | 3-keto-L-gulonate-6-phosphate + proton -> Carbon dioxide + L-Xylulose 5-phosphate | cytosol | 4.1.1.85 | A15K_RS02115 | -
L-ribulose-5-phosphate 3-epimerase | L-Ribulose 5-phosphate <-> L-Xylulose 5-phosphate | cytosol | 5.1.3.22, 5.-.-.- | 1181751.3.3780_38.peg or 1181751.3.4817_37.peg | -
D-mannonate hydrolyase | D-Mannonate -> 2-Dehydro-3-deoxy-D-gluconate + Water | cytosol | 4.2.1.8 | A15K_RS01425 or WP_000438562.1 | -
ATP:D-ribulose-5-phosphate 1-phosphotransferase | ATP + D-ribulose 5-phosphate(2-) <-> ADP + proton + D-Ribulose 1,5-bisphosphate | cytosol | 2.7.1.19 | WP_001274684.1 or A15K_RS01095 | -
L-ribulose-phosphate 4-epimerase | L-Ribulose 5-phosphate <-> D-xylulose 5-phosphate(2-) | cytosol | 5.1.3.4 | WP_000893156.1 or WP_000888698.1 or A15K_RS00740 | -
Rhamnulokinase | ATP + L-xylulose <-> ADP + proton + L-Xylulose 1-phosphate | cytosol | 2.7.1.5 | A15K_RS04245 or WP_001540288.1 | -
UDP-glucose 4,6-hydro-lyase (UDP-4-dehydro-6-deoxy-D-glucose-forming) | UDPglucose <-> Water + UDP-4-dehydro-6-deoxy-D-glucose | cytosol | - | WP_000438562.1 or A15K_RS01425 | -
UDPglucoseNAD+ oxidoreductase | Water + 2 Nicotinamide adenine dinucleotide + UDPglucose <-> 3 proton + 2 Nicotinamide adenine dinucleotide - reduced + UDP-D-glucuronate | cytosol | 1.1.1.22 | WP_000704862.1 or WP_001305084.1 or A15K_RS09255 or A15K_RS14690 | -
xylose isomerase | aldehydo-D-xylose <-> D-xylulose | cytosol | 5.3.1.5 | (A15K_RS06115 or WP_001149592.1) or (A15K_RS03360 or WP_000789981.1) | -
3-Dehydro-L-gulonate:NAD+ 2-oxidoreductase | 3-dehydro-L-gulonate + Nicotinamide adenine dinucleotide phosphate <-> (4R,5S)-4,5,6-trihydroxy-2,3-dioxohexanoate + proton + Nicotinamide adenine dinucleotide phosphate - reduced | cytosol | 1.1.1.130 | A15K_RS06065 or A15K_RS06065 | -
2,3 dioxo-L-gulonate reductase | (4R,5S)-4,5,6-trihydroxy-2,3-dioxohexanoate + proton + Nicotinamide adenine dinucleotide - reduced -> 3-dehydro-L-gulonate + Nicotinamide adenine dinucleotide | cytosol | 1.1.1.- | A15K_RS06065 or A15K_RS06065 | -

Genes: WP_001116472.1, WP_001198717.1, A15K_RS06065, A15K_RS09285, A15K_RS07965, A15K_RS10505, A15K_RS10355, WP_024186871.1, WP_001199372.1, A15K_RS08480, A15K_RS05465, A15K_RS04615, WP_001540246.1, A15K_RS00735, WP_000151726.1, A15K_RS14670, WP_001170679.1, A15K_RS17345, A15K_RS06325, WP_000603518.1, A15K_RS10360, A15K_RS18575, WP_000853963.1, WP_000998695.1, WP_000635534.1, WP_001538935.1, WP_000187442.1, A15K_RS08475, A15K_RS02115, WP_001539479.1, A15K_RS10700, A15K_RS08920, A15K_RS01420, A15K_RS17520, WP_000208176.1, A15K_RS01425, WP_000438562.1, WP_001274684.1, A15K_RS01095, 1181751.3.3780_38.peg, 1181751.3.4817_37.peg, WP_000893156.1, WP_000888698.1, A15K_RS00740, A15K_RS04245, WP_001540288.1, WP_000854633.1, A15K_RS17645, WP_000704862.1, WP_001305084.1, A15K_RS09255, A15K_RS14690, A15K_RS06115, WP_001149592.1, A15K_RS03360, WP_000789981.1